A KEGG organism pathway
Organism: Pantoea sp. PSNIH2 (Prokaryotes > Bacteria > Enterobacteria > Pantoea) (part 2 of 3)
The steps and any description are KEGG's general ones. This genome's genes are matched to them by orthology.

Reaction sequence 14:
5. Maltodextrin <=> 1-alpha-D-[(1->4)-alpha-D-Glucosyl](n-1)-alpha-D-glucopyranoside (R01824, EC 5.4.99.15). Catalysed by (1->4)-alpha-D-glucan 1-alpha-D-glucosylmutase: PSNIH2_13280.
6. 1-alpha-D-[(1->4)-alpha-D-Glucosyl](n-1)-alpha-D-glucopyranoside <=> alpha,alpha-Trehalose. 1-alpha-D-[(1->4)-alpha-D-Glucosyl](n-1)-alpha-D-glucopyranoside + H2O <=> alpha,alpha-Trehalose + Maltodextrin (R11256, EC 3.2.1.141). Catalysed by maltooligosyltrehalose trehalohydrolase: PSNIH2_13275.

Reaction sequence 15:
1. L-Valine <=> 3-Methyl-2-oxobutanoic acid. Reaction R01214 (PSNIH2_16680), as in step 5 of reaction sequence 2.
2. 3-Methyl-2-oxobutanoic acid <=> 2-Dehydropantoate. 5,10-Methylenetetrahydrofolate + 3-Methyl-2-oxobutanoic acid + H2O <=> Tetrahydrofolate + 2-Dehydropantoate (R01226, EC 2.1.2.11). Catalysed by 3-methyl-2-oxobutanoate hydroxymethyltransferase: panB (PSNIH2_14150).
3. 2-Dehydropantoate <=> (R)-Pantoate. (R)-Pantoate + NADP+ <=> 2-Dehydropantoate + NADPH + H+ (R02472, EC 1.1.1.169). Catalysed by 2-dehydropantoate 2-reductase: PSNIH2_12745.
4. New starting compound: L-Aspartate <=> beta-Alanine. L-Aspartate <=> beta-Alanine + CO2 (R00489, EC 4.1.1.11). Catalysed by aspartate 1-decarboxylase: PSNIH2_14160.
5. (R)-Pantoate + beta-Alanine <=> Pantothenate. ATP + (R)-Pantoate + beta-Alanine <=> AMP + Diphosphate + Pantothenate (R02473, EC 6.3.2.1). Catalysed by pantoate--beta-alanine ligase: panC (PSNIH2_14155).

Reaction sequence 16:
1. 3-Methyl-2-oxobutanoic acid + Acetyl-CoA <=> alpha-Isopropylmalate. alpha-Isopropylmalate + CoA <=> Acetyl-CoA + 3-Methyl-2-oxobutanoic acid + H2O (R01213, EC 2.3.3.13). Catalysed by 2-isopropylmalate synthase: PSNIH2_14510.
2. alpha-Isopropylmalate <=> (2R,3S)-3-Isopropylmalate. alpha-Isopropylmalate <=> 2-Isopropylmaleate + H2O (R03968, EC 4.2.1.33). Catalysed by 3-isopropylmalate/(R)-2-methylmalate dehydratase large subunit: PSNIH2_14520; 3-isopropylmalate/(R)-2-methylmalate dehydratase small subunit: leuD (PSNIH2_14525). Then: (2R,3S)-3-Isopropylmalate <=> 2-Isopropylmaleate + H2O (R04001, EC 4.2.1.33). Catalysed by 3-isopropylmalate/(R)-2-methylmalate dehydratase large subunit: PSNIH2_14520; 3-isopropylmalate/(R)-2-methylmalate dehydratase small subunit: leuD.
3. (2R,3S)-3-Isopropylmalate => 4-Methyl-2-oxopentanoate. (2R,3S)-3-Isopropylmalate + NAD+ <=> (2S)-2-Isopropyl-3-oxosuccinate + NADH + H+ (R04426, EC 1.1.1.85). Catalysed by 3-isopropylmalate dehydrogenase: PSNIH2_14515. Then: 4-Methyl-2-oxopentanoate + CO2 <=> (2S)-2-Isopropyl-3-oxosuccinate (R01652). Non-enzymatic.

Reaction sequence 17:
1. D-Glucose 1-phosphate <=> dTDP-glucose. dTTP + D-Glucose 1-phosphate <=> Diphosphate + dTDP-glucose (R02328, EC 2.7.7.24). Catalysed by glucose-1-phosphate thymidylyltransferase: PSNIH2_05930, PSNIH2_16600.
2. dTDP-glucose <=> dTDP-4-oxo-6-deoxy-D-glucose. dTDP-glucose <=> dTDP-4-oxo-6-deoxy-D-glucose + H2O (R06513, EC 4.2.1.46). Catalysed by dTDP-glucose 4,6-dehydratase: PSNIH2_16605.
3. dTDP-4-oxo-6-deoxy-D-glucose <=> dTDP-4-dehydro-beta-L-rhamnose (R06514, EC 5.1.3.13). Catalysed by dTDP-4-dehydrorhamnose 3,5-epimerase: PSNIH2_05925.
4. dTDP-4-dehydro-beta-L-rhamnose <=> dTDP-L-rhamnose. dTDP-L-rhamnose + NADP+ <=> dTDP-4-dehydro-beta-L-rhamnose + NADPH + H+ (R02777, EC 1.1.1.133). Catalysed by dTDP-4-dehydrorhamnose reductase: PSNIH2_05920.

Reaction sequence 18:
1. Lycopene <=> gamma-Carotene (R05341, EC 5.5.1.19). Catalysed by lycopene beta-cyclase: PSNIH2_15475.
2. gamma-Carotene <=> beta-Carotene (R03824, EC 5.5.1.19). Catalysed by lycopene beta-cyclase: PSNIH2_15475.
3. beta-Carotene <=> beta-Cryptoxanthin. beta-Carotene + 2 Reduced ferredoxin + H+ + Oxygen <=> beta-Cryptoxanthin + 2 Oxidized ferredoxin + H2O (R07558, EC 1.14.15.24). Catalysed by beta-carotene 3-hydroxylase: PSNIH2_15460.
4. beta-Cryptoxanthin <=> Zeaxanthin. beta-Cryptoxanthin + 2 Reduced ferredoxin + H+ + Oxygen <=> Zeaxanthin + 2 Oxidized ferredoxin + H2O (R07559, EC 1.14.15.24). Catalysed by beta-carotene 3-hydroxylase: PSNIH2_15460.

Reaction sequence 19:
1. Chorismate <=> Prephenate (R01715, EC 5.4.99.5). Catalysed by chorismate mutase / prephenate dehydratase: pheA (PSNIH2_02650); chorismate mutase / prephenate dehydrogenase: tyrA (PSNIH2_02640).
2. Prephenate <=> Phenylpyruvate. Prephenate <=> Phenylpyruvate + H2O + CO2 (R01373, EC 4.2.1.51). Catalysed by chorismate mutase / prephenate dehydratase: pheA.
3. Phenylpyruvate <=> L-Phenylalanine. L-Phenylalanine + 2-Oxoglutarate <=> Phenylpyruvate + L-Glutamate (R00694, EC 2.6.1.1, 2.6.1.57, 2.6.1.9). Catalysed by aspartate aminotransferase: PSNIH2_10945; histidinol-phosphate aminotransferase: PSNIH2_05215; aromatic-amino-acid transaminase: PSNIH2_19715.

Reaction sequence 20:
1. Dimethylallyl diphosphate + Isopentenyl diphosphate <=> Geranyl diphosphate. Dimethylallyl diphosphate + Isopentenyl diphosphate <=> Diphosphate + Geranyl diphosphate (R01658, EC 2.5.1.1). Catalysed by farnesyl diphosphate synthase: PSNIH2_12765; geranylgeranyl diphosphate synthase, type II: PSNIH2_15490.
2. Geranyl diphosphate + Isopentenyl diphosphate <=> trans,trans-Farnesyl diphosphate. Geranyl diphosphate + Isopentenyl diphosphate <=> Diphosphate + trans,trans-Farnesyl diphosphate (R02003, EC 2.5.1.10). Catalysed by farnesyl diphosphate synthase: PSNIH2_12765; geranylgeranyl diphosphate synthase, type II: PSNIH2_15490.
3. trans,trans-Farnesyl diphosphate + Isopentenyl diphosphate <=> Geranylgeranyl diphosphate. trans,trans-Farnesyl diphosphate + Isopentenyl diphosphate <=> Diphosphate + Geranylgeranyl diphosphate (R02061, EC 2.5.1.29). Catalysed by geranylgeranyl diphosphate synthase, type II: PSNIH2_15490.

Reaction sequence 21:
1. L-Serine <=> O-Acetyl-L-serine. L-Serine + Acetyl-CoA <=> O-Acetyl-L-serine + CoA (R00586, EC 2.3.1.30). Catalysed by serine O-acetyltransferase: cysE (PSNIH2_16965).
2. O-Acetyl-L-serine + Hydrogen sulfide <=> L-Cysteine. O-Acetyl-L-serine + Hydrogen sulfide <=> L-Cysteine + Acetate (R00897, EC 2.5.1.47). Catalysed by cysteine synthase: PSNIH2_03725.

Reaction sequence 22 (genes listed for only part of it):
1. L-Aspartate <=> 4-Phospho-L-aspartate. Reaction R00480 (PSNIH2_19580, thrA, metL), as in step 1 of reaction sequence 12.
2. 4-Phospho-L-aspartate <=> L-Aspartate 4-semialdehyde. Reaction R02291 (PSNIH2_18735), as in step 2 of reaction sequence 12.
3. L-Aspartate 4-semialdehyde <=> (2S,4S)-4-Hydroxy-2,3,4,5-tetrahydrodipicolinate. L-Aspartate 4-semialdehyde + Pyruvate <=> (2S,4S)-4-Hydroxy-2,3,4,5-tetrahydrodipicolinate + H2O (R10147, EC 4.3.3.7). Catalysed by 4-hydroxy-tetrahydrodipicolinate synthase: PSNIH2_03445, PSNIH2_14250.
4. (2S,4S)-4-Hydroxy-2,3,4,5-tetrahydrodipicolinate <=> 2,3,4,5-Tetrahydrodipicolinate. 2,3,4,5-Tetrahydrodipicolinate + NAD+ + H2O <=> (2S,4S)-4-Hydroxy-2,3,4,5-tetrahydrodipicolinate + NADH + H+ (R04198, EC 1.17.1.8). Catalysed by 4-hydroxy-tetrahydrodipicolinate reductase: PSNIH2_14660. Alternatively: 2,3,4,5-Tetrahydrodipicolinate + NADP+ + H2O <=> (2S,4S)-4-Hydroxy-2,3,4,5-tetrahydrodipicolinate + NADPH + H+ (R04199, EC 1.17.1.8). Catalysed by 4-hydroxy-tetrahydrodipicolinate reductase: PSNIH2_14660.
5. 2,3,4,5-Tetrahydrodipicolinate <=> LL-2,6-Diaminoheptanedioate. Reaction R07613. No gene is listed for this step.
6. LL-2,6-Diaminoheptanedioate <=> meso-2,6-Diaminoheptanedioate (R02735, EC 5.1.1.7). Catalysed by diaminopimelate epimerase: dapF (PSNIH2_16490).
7. meso-2,6-Diaminoheptanedioate <=> L-Lysine. meso-2,6-Diaminoheptanedioate <=> L-Lysine + CO2 (R00451, EC 4.1.1.20). Catalysed by diaminopimelate decarboxylase: PSNIH2_02005.

Reaction sequence 23 (genes listed for only part of it):
1. Ammonia <=> L-Glutamine. ATP + L-Glutamate + Ammonia <=> ADP + Orthophosphate + L-Glutamine (R00253, EC 6.3.1.2). Catalysed by glutamine synthetase: glnA (PSNIH2_17240).
2. L-Glutamine <=> Carbamoyl phosphate. 2 ATP + L-Glutamine + HCO3- + H2O <=> 2 ADP + Orthophosphate + L-Glutamate + Carbamoyl phosphate (R00575, EC 6.3.5.5). Catalysed by carbamoyl-phosphate synthase large subunit: carB (PSNIH2_14650); carbamoyl-phosphate synthase small subunit: PSNIH2_14655.
3. Carbamoyl phosphate <=> L-Citrulline. Carbamoyl phosphate + L-Ornithine <=> Orthophosphate + L-Citrulline (R01398, EC 2.1.3.3). Catalysed by ornithine carbamoyltransferase: PSNIH2_15690.
4. L-Citrulline <=> N-(L-Arginino)succinate. ATP + L-Citrulline + L-Aspartate <=> AMP + Diphosphate + N-(L-Arginino)succinate (R01954, EC 6.3.4.5). Catalysed by argininosuccinate synthase: PSNIH2_16790.
5. N-(L-Arginino)succinate <=> L-Arginine. N-(L-Arginino)succinate <=> Fumarate + L-Arginine (R01086, EC 4.3.2.1). Catalysed by argininosuccinate lyase: PSNIH2_16785.
6. L-Arginine <=> CO2 + Ammonia. Reaction R13308. No gene is listed for this step.

Reaction sequence 24 (genes listed for only part of it):
1. Acetyl-CoA + Oxaloacetate <=> Citrate. Citrate + CoA <=> Acetyl-CoA + H2O + Oxaloacetate (R00351, EC 2.3.3.1). Catalysed by citrate synthase: gltA (PSNIH2_12030).
2. Citrate <=> cis-Aconitate. Citrate <=> cis-Aconitate + H2O (R01325, EC 4.2.1.3). Catalysed by aconitate hydratase: PSNIH2_07585; aconitate hydratase 2 / 2-methylisocitrate dehydratase: PSNIH2_14285.
3. cis-Aconitate <=> Isocitrate. Isocitrate <=> cis-Aconitate + H2O (R01900, EC 4.2.1.3). Catalysed by aconitate hydratase: PSNIH2_07585; aconitate hydratase 2 / 2-methylisocitrate dehydratase: PSNIH2_14285.
4. Isocitrate <=> Glyoxylate. Reaction R00479. No gene is listed for this step.
5. Acetyl-CoA + Glyoxylate => (S)-Malate. Reaction R00472 or R00473 then R10612. No gene is listed for this step.
6. (S)-Malate <=> Oxaloacetate. (S)-Malate + NAD+ <=> Oxaloacetate + NADH + H+ (R00342, EC 1.1.1.37). Catalysed by malate dehydrogenase: PSNIH2_16080.

Reaction sequence 25 (genes listed for only part of it):
1. Lycopene <=> delta-Carotene. Reaction R06963. No gene is listed for this step.
2. delta-Carotene <=> alpha-Carotene (R06962, EC 5.5.1.19). Catalysed by lycopene beta-cyclase: PSNIH2_15475.
3. alpha-Carotene <=> Zeinoxanthin. alpha-Carotene + 2 Reduced ferredoxin + H+ + Oxygen <=> Zeinoxanthin + 2 Oxidized ferredoxin + H2O (R07530, EC 1.14.15.24). Catalysed by beta-carotene 3-hydroxylase: PSNIH2_15460.
4. Zeinoxanthin <=> Lutein. Reaction R07531. No gene is listed for this step.

Further reactions:
* 3-Oxo-OPC8-CoA <=> OPC6-CoA. OPC6-CoA + Acetyl-CoA <=> CoA + 3-Oxo-OPC8-CoA (R07891, EC 2.3.1.16). Catalysed by acetyl-CoA acyltransferase: PSNIH2_04015, fadA (PSNIH2_16315).
* 3-Oxo-OPC6-CoA <=> OPC4-CoA. OPC4-CoA + Acetyl-CoA <=> CoA + 3-Oxo-OPC6-CoA (R07895, EC 2.3.1.16). Catalysed by acetyl-CoA acyltransferase: PSNIH2_04015, fadA.
* 3-Oxo-OPC4-CoA <=> (+)-7-Isojasmonic acid CoA. (+)-7-Isojasmonic acid CoA + Acetyl-CoA <=> CoA + 3-Oxo-OPC4-CoA (R07899, EC 2.3.1.16). Catalysed by acetyl-CoA acyltransferase: PSNIH2_04015, fadA.
* Acetyl-CoA <=> Acetoacetyl-CoA. 2 Acetyl-CoA <=> CoA + Acetoacetyl-CoA (R00238, EC 2.3.1.16). Catalysed by acetyl-CoA acyltransferase: PSNIH2_04015, fadA.
* trans-Anhydromevalonate 5-phosphate <=> Isopentenyl phosphate. trans-Anhydromevalonate 5-phosphate <=> Isopentenyl phosphate + CO2 (R12895, EC 4.1.1.126). Catalysed by flavin prenyltransferase: PSNIH2_04170, PSNIH2_08230.
* 2-Phosphoglycolate <=> Glycolate. 2-Phosphoglycolate + H2O <=> Glycolate + Orthophosphate (R01334, EC 3.1.3.18). Catalysed by phosphoglycolate phosphatase: PSNIH2_18940.
* Hydrogen peroxide <=> Oxygen. 2 Hydrogen peroxide <=> Oxygen + 2 H2O (R00009, EC 1.11.1.6). Catalysed by catalase: PSNIH2_04405, katE (PSNIH2_08990), PSNIH2_09300.
* Glycine <=> L-Serine. 5,10-Methylenetetrahydrofolate + Glycine + H2O <=> Tetrahydrofolate + L-Serine (R00945, EC 2.1.2.1). Catalysed by glycine hydroxymethyltransferase: PSNIH2_03115.
* Hydroxypyruvate <=> D-Glycerate. D-Glycerate + NAD+ <=> Hydroxypyruvate + NADH + H+ (R01388, EC 1.1.1.81). Catalysed by glyoxylate/hydroxypyruvate/2-ketogluconate reductase: PSNIH2_17660; glyoxylate/hydroxypyruvate reductase: ghrA (PSNIH2_09485).
* Hydroxypyruvate <=> D-Glycerate. D-Glycerate + NADP+ <=> Hydroxypyruvate + NADPH + H+ (R01392, EC 1.1.1.79, 1.1.1.81). Catalysed by glyoxylate/hydroxypyruvate/2-ketogluconate reductase: PSNIH2_17660; glyoxylate/hydroxypyruvate reductase: ghrA.
* Glycine <=> Ammonia. Glycine + Tetrahydrofolate + NAD+ <=> 5,10-Methylenetetrahydrofolate + Ammonia + CO2 + NADH + H+ (R01221, EC 1.4.1.27). Catalysed by glycine cleavage system P protein (glycine dehydrogenase): PSNIH2_01910; dihydrolipoyl dehydrogenase: PSNIH2_14305; glycine cleavage system T protein (aminomethyltransferase): gcvT (PSNIH2_01900); glycine cleavage system H protein: PSNIH2_01905.
* D-Fructose 6-phosphate <=> D-Mannose 6-phosphate. D-Mannose 6-phosphate <=> D-Fructose 6-phosphate (R00772, EC 5.3.1.8). Catalysed by mannose-6-phosphate isomerase: PSNIH2_05530, PSNIH2_08480.
* Anthraniloyl-CoA <=> 2-Methylquinolin-4-ol. Anthraniloyl-CoA + 2 Malonyl-CoA <=> 2-Methylquinolin-4-ol + 3 CO2 + 3 CoA (R12049, EC 2.3.1.-). Catalysed by acyl carrier protein: PSNIH2_10265, PSNIH2_10620.
* Indoleglycerol phosphate <=> Indole. Indoleglycerol phosphate <=> Indole + D-Glyceraldehyde 3-phosphate (R02340, EC 4.2.1.20). Catalysed by tryptophan synthase alpha chain: PSNIH2_07510; tryptophan synthase beta chain: PSNIH2_07515.
* L-Methionine <=> S-Adenosyl-L-methionine. Orthophosphate + Diphosphate + S-Adenosyl-L-methionine <=> ATP + L-Methionine + H2O (R00177, EC 2.5.1.6). Catalysed by S-adenosylmethionine synthetase: PSNIH2_01720.
* Canthaxanthin <=> Phoenicoxanthin. Canthaxanthin + 2 Reduced ferredoxin + H+ + Oxygen <=> Phoenicoxanthin + 2 Oxidized ferredoxin + H2O (R07568, EC 1.14.15.24). Catalysed by beta-carotene 3-hydroxylase: PSNIH2_15460.
* Phoenicoxanthin <=> Astaxanthin. Phoenicoxanthin + 2 Reduced ferredoxin + H+ + Oxygen <=> Astaxanthin + 2 Oxidized ferredoxin + H2O (R07572, EC 1.14.15.24). Catalysed by beta-carotene 3-hydroxylase: PSNIH2_15460.
* Prephenate <=> L-Arogenate. Oxaloacetate + L-Arogenate <=> L-Aspartate + Prephenate (R01731, EC 2.6.1.57). Catalysed by aromatic-amino-acid transaminase: PSNIH2_19715.
* L-Arogenate <=> L-Phenylalanine. L-Arogenate <=> L-Phenylalanine + H2O + CO2 (R00691, EC 4.2.1.51). Catalysed by chorismate mutase / prephenate dehydratase: pheA.
* L-Lysine <=> Cadaverine. L-Lysine <=> Cadaverine + CO2 (R00462, EC 4.1.1.18). Catalysed by lysine decarboxylase: PSNIH2_13940; lysine decarboxylase: PSNIH2_06440.
* Cadaverine => N-Hydroxycadaverine. Cadaverine + FADH2 + Oxygen <=> N-Hydroxycadaverine + FAD + H2O (R13598, EC 1.14.13.-). Catalysed by putrescine/cadaverine/1,3-diaminopropane N-hydroxylase: PSNIH2_06435.
* L-Glutamate + L-Cysteine => gamma-L-Glutamyl-L-cysteine. ATP + L-Glutamate + L-Cysteine <=> ADP + Orthophosphate + gamma-L-Glutamyl-L-cysteine (R00894, EC 6.3.2.2). Catalysed by glutamate---cysteine ligase: PSNIH2_02585.
* trans,trans-Farnesyl diphosphate <=> di-trans,poly-cis-Undecaprenyl diphosphate. trans,trans-Farnesyl diphosphate + 8 Isopentenyl diphosphate <=> di-trans,poly-cis-Undecaprenyl diphosphate + 8 Diphosphate (R06447, EC 2.5.1.31). Catalysed by undecaprenyl diphosphate synthase: PSNIH2_14000.
* trans,trans-Farnesyl diphosphate <=> all-trans-Octaprenyl diphosphate. trans,trans-Farnesyl diphosphate + 5 Isopentenyl diphosphate <=> all-trans-Octaprenyl diphosphate + 5 Diphosphate (R09248, EC 2.5.1.90). Catalysed by octaprenyl-diphosphate synthase: PSNIH2_15920.
* Acyl-carrier protein + Malonyl-CoA <=> Malonyl-[acyl-carrier protein]. Malonyl-CoA + Acyl-carrier protein <=> CoA + Malonyl-[acyl-carrier protein] (R01626, EC 2.3.1.39). Catalysed by [acyl-carrier-protein] S-malonyltransferase: PSNIH2_10275, PSNIH2_10570.
* Acetyl-CoA <=> Malonyl-CoA. ATP + Acetyl-CoA + HCO3- <=> ADP + Orthophosphate + Malonyl-CoA (R00742, EC 6.4.1.2). Catalysed by acetyl-CoA carboxylase, biotin carboxylase subunit: PSNIH2_16200; acetyl-CoA carboxylase carboxyl transferase subunit alpha: PSNIH2_13945; acetyl-CoA carboxylase carboxyl transferase subunit beta: PSNIH2_04125; acetyl-CoA carboxylase biotin carboxyl carrier protein: PSNIH2_16195.
* Acetate <=> Acetyl-CoA. ATP + Acetate + CoA <=> AMP + Diphosphate + Acetyl-CoA (R00235, EC 6.2.1.1). Catalysed by acetyl-CoA synthetase: PSNIH2_00165.
* Propanoyl-CoA + Acetyl-CoA <=> 2-Methylacetoacetyl-CoA. Propanoyl-CoA + Acetyl-CoA <=> CoA + 2-Methylacetoacetyl-CoA (R00927, EC 2.3.1.16). Catalysed by acetyl-CoA acyltransferase: PSNIH2_04015, fadA.
* cis-beta-D-Glucosyl-2-hydroxycinnamate <=> cis-2-Hydroxycinnamate. cis-beta-D-Glucosyl-2-hydroxycinnamate + H2O <=> cis-2-Hydroxycinnamate + D-Glucose (R04998, EC 3.2.1.21). Catalysed by beta-glucosidase: PSNIH2_11600.
* Acetaldehyde <=> Acetate. Acetaldehyde + NADP+ + H2O <=> Acetate + NADPH + H+ (R00711, EC 1.2.1.-). Catalysed by aldehyde dehydrogenase: PSNIH2_09455.
* Malonyl-CoA <=> Dodecanoyl-[acyl-carrier protein]. Malonyl-CoA + Acetyl-CoA <=> Dodecanoyl-[acyl-carrier protein] (R11671). Catalysed by 3-oxoacyl-[acyl-carrier protein] reductase: fabG (PSNIH2_10270), PSNIH2_10630; enoyl-[acyl-carrier protein] reductase I: PSNIH2_07720; [acyl-carrier-protein] S-malonyltransferase: PSNIH2_10275, PSNIH2_10570.
* L-Aspartate <=> Oxaloacetate. L-Aspartate + 2-Oxoglutarate <=> Oxaloacetate + L-Glutamate (R00355, EC 2.6.1.1). Catalysed by aspartate aminotransferase: PSNIH2_10945.
* Oxaloacetate <=> Phosphoenolpyruvate. ATP + Oxaloacetate <=> ADP + Phosphoenolpyruvate + CO2 (R00341, EC 4.1.1.49). Catalysed by phosphoenolpyruvate carboxykinase (ATP): PSNIH2_18855.
* Pyruvate <=> Phosphoenolpyruvate. ATP + Pyruvate + H2O <=> AMP + Phosphoenolpyruvate + Orthophosphate (R00199, EC 2.7.9.2). Catalysed by pyruvate, water dikinase: PSNIH2_08820.
* Pyruvate <=> Phosphoenolpyruvate. ATP + Pyruvate <=> ADP + Phosphoenolpyruvate (R00200, EC 2.7.1.40). Catalysed by pyruvate kinase: PSNIH2_06445, PSNIH2_08755.
* Pyruvate <=> Acetyl-CoA. Pyruvate + CoA + NAD+ <=> Acetyl-CoA + CO2 + NADH + H+ (R00209, EC 1.2.1.104). Catalysed by pyruvate dehydrogenase E1 component: aceE (PSNIH2_14315); dihydrolipoyl dehydrogenase: PSNIH2_14305; pyruvate dehydrogenase E2 component (dihydrolipoyllysine-residue acetyltransferase): aceF (PSNIH2_14310).
* 4-Coumarate <=> 4-Hydroxystyrene. 4-Coumarate <=> 4-Hydroxystyrene + CO2 (R02952, EC 4.1.1.102). Catalysed by flavin prenyltransferase: PSNIH2_04170, PSNIH2_08230.
* L-Tyrosine <=> 3-(4-Hydroxyphenyl)pyruvate. L-Tyrosine + 2-Oxoglutarate <=> 3-(4-Hydroxyphenyl)pyruvate + L-Glutamate (R00734, EC 2.6.1.1, 2.6.1.57, 2.6.1.9). Catalysed by aspartate aminotransferase: PSNIH2_10945; histidinol-phosphate aminotransferase: PSNIH2_05215; aromatic-amino-acid transaminase: PSNIH2_19715.
* all-trans-Neurosporene <=> beta-Zeacarotene (R04801, EC 5.5.1.19). Catalysed by lycopene beta-cyclase: PSNIH2_15475.
* Dimethylallyl diphosphate <=> tRNA containing 6-isopentenyladenosine. Dimethylallyl diphosphate + tRNA adenine <=> Diphosphate + tRNA containing 6-isopentenyladenosine (R01122, EC 2.5.1.75). Catalysed by tRNA dimethylallyltransferase: miaA (PSNIH2_00530).
* Dimethylallyl diphosphate <=> 1-Hydroxy-2-methyl-2-butenyl 4-diphosphate. Dimethylallyl diphosphate + 2 Oxidized ferredoxin + H2O <=> 1-Hydroxy-2-methyl-2-butenyl 4-diphosphate + 2 Reduced ferredoxin + 2 H+ (R08210, EC 1.17.7.4). Catalysed by 4-hydroxy-3-methylbut-2-en-1-yl diphosphate reductase: ispH.
* Menaquinone <=> Menaquinol. Menaquinone + H+ + NADH <=> Menaquinol + NAD+ (R02964, EC 1.6.5.2). Catalysed by NAD(P)H dehydrogenase (quinone): PSNIH2_05770; NAD(P)H dehydrogenase (quinone): PSNIH2_10745; NAD(P)H dehydrogenase (quinone): PSNIH2_09515.
* Isochorismate <=> Salicylate. Isochorismate <=> Salicylate + Pyruvate (R06602, EC 4.2.99.21). Catalysed by isochorismate pyruvate lyase: PSNIH2_09830.
* Phylloquinol <=> Phylloquinone. Phylloquinone + NADH + H+ <=> Phylloquinol + NAD+ (R03816, EC 1.6.5.2). Catalysed by NAD(P)H dehydrogenase (quinone): PSNIH2_05770; NAD(P)H dehydrogenase (quinone): PSNIH2_10745; NAD(P)H dehydrogenase (quinone): PSNIH2_09515.
* (S)-2-Acetolactate <=> (R)-Acetoin. (S)-2-Acetolactate <=> (R)-Acetoin + CO2 (R02948, EC 4.1.1.5). Catalysed by acetolactate decarboxylase: PSNIH2_17365.
* Diacetyl <=> (S)-Acetoin. Diacetyl + NADH + H+ <=> (S)-Acetoin + NAD+ (R09078, EC 1.1.1.304). Catalysed by meso-butanediol dehydrogenase / (S,S)-butanediol dehydrogenase / diacetyl reductase: PSNIH2_04850, PSNIH2_17355, PSNIH2_21525; meso-butanediol dehydrogenase / (S,S)-butanediol dehydrogenase / diacetyl reductase: PSNIH2_02645.
* L-Valine <=> 3-Methyl-2-oxobutanoic acid. L-Valine + Pyruvate <=> 3-Methyl-2-oxobutanoic acid + L-Alanine (R01215, EC 2.6.1.66). Catalysed by valine--pyruvate aminotransferase: avtA (PSNIH2_17645); alanine-synthesizing transaminase: PSNIH2_04280.
* 2-Oxoglutarate <=> Succinyl-CoA. 2-Oxoglutarate + CoA + NAD+ <=> Succinyl-CoA + CO2 + NADH + H+ (R08549, EC 1.2.1.105). Catalysed by 2-oxoglutarate dehydrogenase E1 component: PSNIH2_12005; dihydrolipoyl dehydrogenase: PSNIH2_14305; 2-oxoglutarate dehydrogenase E2 component (dihydrolipoamide succinyltransferase): PSNIH2_12000.
* L-Glutamate <=> 2-Oxoglutarate. 2 L-Glutamate + NADP+ <=> L-Glutamine + 2-Oxoglutarate + NADPH + H+ (R00114, EC 1.4.1.13). Catalysed by glutamate synthase (NADPH) large chain: gltB (PSNIH2_16030); glutamate synthase (NADPH) small chain: PSNIH2_16035.
* L-Glutamate <=> L-Glutamyl 5-phosphate. ATP + L-Glutamate <=> ADP + L-Glutamyl 5-phosphate (R00239, EC 2.7.2.11). Catalysed by glutamate 5-kinase: PSNIH2_13595.
* L-Glutamate <=> N-Acetyl-L-glutamate. Acetyl-CoA + L-Glutamate <=> CoA + N-Acetyl-L-glutamate (R00259, EC 2.3.1.1). Catalysed by amino-acid N-acetyltransferase: PSNIH2_02200.
* N-Acetyl-L-glutamate <=> N-Acetyl-L-glutamate 5-phosphate. ATP + N-Acetyl-L-glutamate <=> ADP + N-Acetyl-L-glutamate 5-phosphate (R02649, EC 2.7.2.8). Catalysed by acetylglutamate kinase: PSNIH2_16795.
* L-Glutamate + L-Aspartate 4-semialdehyde <=> 2-Oxoglutarate + L-2,4-Diaminobutanoate (R06977, EC 2.6.1.76). Catalysed by diaminobutyrate-2-oxoglutarate transaminase: PSNIH2_00030.
* Links L-2,4-Diaminobutanoate and 1,3-Diaminopropane. L-2,4-Diaminobutanoate <=> 1,3-Diaminopropane + CO2 (R07650, EC 4.1.1.86). Catalysed by L-2,4-diaminobutyrate decarboxylase: PSNIH2_00035.
* Uroporphyrinogen I <=> Coproporphyrinogen I. Uroporphyrinogen I <=> Coproporphyrinogen I + 4 CO2 (R04972, EC 4.1.1.37). Catalysed by uroporphyrinogen decarboxylase: hemE.
* Heme <=> Heme O. Heme + H2O + trans,trans-Farnesyl diphosphate <=> Heme O + Diphosphate (R07411, EC 2.5.1.141). Catalysed by heme o synthase: PSNIH2_12730.
* 3-Phospho-D-glycerate <=> 3-Phospho-D-glyceroyl phosphate. ATP + 3-Phospho-D-glycerate <=> ADP + 3-Phospho-D-glyceroyl phosphate (R01512, EC 2.7.2.3). Catalysed by phosphoglycerate kinase: PSNIH2_01830.
* 3-Phospho-D-glycerate <=> 3-Phosphonooxypyruvate. 3-Phospho-D-glycerate + NAD+ <=> 3-Phosphonooxypyruvate + NADH + H+ (R01513, EC 1.1.1.95). Catalysed by D-3-phosphoglycerate dehydrogenase / 2-oxoglutarate reductase: PSNIH2_01865.
* L-Serine <=> Pyruvate. L-Serine <=> Pyruvate + Ammonia (R00220, EC 4.3.1.17, 4.3.1.19). Catalysed by L-serine dehydratase: PSNIH2_07145; threonine dehydratase: PSNIH2_16670.
* L-Serine <=> O-Phospho-L-serine. O-Phospho-L-serine + H2O <=> L-Serine + Orthophosphate (R00582, EC 3.1.3.3). Catalysed by phosphoserine phosphatase: serB (PSNIH2_14835).
* O-Phospho-L-serine <=> 3-Phosphonooxypyruvate. O-Phospho-L-serine + 2-Oxoglutarate <=> 3-Phosphonooxypyruvate + L-Glutamate (R04173, EC 2.6.1.52). Catalysed by phosphoserine aminotransferase: PSNIH2_11040.
* L-Cystathionine <=> L-Homocysteine. L-Cystathionine + H2O <=> L-Homocysteine + Ammonia + Pyruvate (R01286, EC 4.4.1.13). Catalysed by cysteine-S-conjugate beta-lyase: PSNIH2_01315; cysteine-S-conjugate beta-lyase: PSNIH2_06220.
* L-Homocysteine <=> L-Methionine. 5-Methyltetrahydrofolate + L-Homocysteine <=> Tetrahydrofolate + L-Methionine (R00946, EC 2.1.1.13). Catalysed by 5-methyltetrahydrofolate--homocysteine methyltransferase: metH (PSNIH2_19560).
* 2-(2'-Methylthio)ethylmalic acid <=> 3-(2'-Methylthio)ethylmalic acid (R08620, EC 4.2.1.170). Catalysed by 3-isopropylmalate/(R)-2-methylmalate dehydratase large subunit: PSNIH2_14520.
* 2-Oxo-5-methylthiopentanoic acid <=> Homomethionine. 2-Oxo-5-methylthiopentanoic acid + L-Amino acid <=> Homomethionine + 2-Oxo acid (R08622, EC 2.6.1.-). Catalysed by branched-chain amino acid aminotransferase: PSNIH2_16680.
* L-Homocysteine <=> L-Methionine. 5-Methyltetrahydropteroyltri-L-glutamate + L-Homocysteine <=> Tetrahydropteroyltri-L-glutamate + L-Methionine (R04405, EC 2.1.1.14). Catalysed by 5-methyltetrahydropteroyltriglutamate--homocysteine methyltransferase: PSNIH2_16385.
* L-Homocysteine <=> L-Methionine. S-Methyl-L-methionine + L-Homocysteine <=> 2 L-Methionine (R11063, EC 2.1.1.10). Catalysed by homocysteine S-methyltransferase: PSNIH2_02810.
* D-Glycerate <=> 2-Phospho-D-glycerate. D-Glycerate + ATP <=> 2-Phospho-D-glycerate + ADP (R08572, EC 2.7.1.165). Catalysed by glycerate 2-kinase: PSNIH2_02340.
* 2-Phospho-D-glycerate <=> Phosphoenolpyruvate. 2-Phospho-D-glycerate <=> Phosphoenolpyruvate + H2O (R00658, EC 4.2.1.11). Catalysed by enolase 1/2/3: eno (PSNIH2_02370).
* 2-Phospho-D-glycerate <=> 3-Phospho-D-glycerate (R01518, EC 5.4.2.11). Catalysed by 2,3-bisphosphoglycerate-dependent phosphoglycerate mutase: gpmA (PSNIH2_11865); 2,3-bisphosphoglycerate-dependent phosphoglycerate mutase: PSNIH2_14780.
* Ammonia <=> L-Glutamine. L-Glutamine + H2O <=> L-Glutamate + Ammonia (R00256, EC 3.5.1.2, 6.3.5.5). Catalysed by glutaminase: PSNIH2_08365; carbamoyl-phosphate synthase large subunit: carB; carbamoyl-phosphate synthase small subunit: PSNIH2_14655.
* L-Proline <=> (S)-1-Pyrroline-5-carboxylate. L-Proline + NAD+ <=> (S)-1-Pyrroline-5-carboxylate + NADH + H+ (R01248, EC 1.5.1.2). Catalysed by pyrroline-5-carboxylate reductase: PSNIH2_12960.
* L-Proline <=> (S)-1-Pyrroline-5-carboxylate. L-Proline + NADP+ <=> (S)-1-Pyrroline-5-carboxylate + NADPH + H+ (R01251, EC 1.5.1.2). Catalysed by pyrroline-5-carboxylate reductase: PSNIH2_12960.
* L-Proline <=> (S)-1-Pyrroline-5-carboxylate. L-Proline + Quinone <=> (S)-1-Pyrroline-5-carboxylate + Hydroquinone (R01253, EC 1.5.5.2). Catalysed by RHH-type transcriptional regulator, proline utilization regulon repressor / proline dehydrogenase / delta 1-pyrroline-5-carboxylate dehydrogenase: putA (PSNIH2_05995).
* ATP + Glycerol <=> ADP + sn-Glycerol 3-phosphate (R00847, EC 2.7.1.30). Catalysed by glycerol kinase: PSNIH2_04880, glpK (PSNIH2_16890).
* Links Glycerol and Glycerone. Glycerol + NAD+ <=> Glycerone + NADH + H+ (R01034, EC 1.1.1.6). Catalysed by glycerol dehydrogenase: PSNIH2_06265.
* ATP + Glycerone <=> ADP + Glycerone phosphate (R01011, EC 2.7.1.29). Catalysed by glycerone kinase: PSNIH2_00185.
* Phosphatidate <=> CDP-diacylglycerol. CDP-diacylglycerol + H2O <=> CMP + Phosphatidate (R01797, EC 3.6.1.26). Catalysed by CDP-diacylglycerol pyrophosphatase: PSNIH2_16925.
* CDP-diacylglycerol <=> Phosphatidylserine. CDP-diacylglycerol + L-Serine <=> CMP + Phosphatidylserine (R01800, EC 2.7.8.8). Catalysed by CDP-diacylglycerol---serine O-phosphatidyltransferase: pssA (PSNIH2_02715).
* Phosphatidylserine <=> Phosphatidylethanolamine. Phosphatidylserine <=> Phosphatidylethanolamine + CO2 (R02055, EC 4.1.1.65). Catalysed by phosphatidylserine decarboxylase: PSNIH2_00470.
* Phosphatidate <=> CDP-diacylglycerol. CTP + Phosphatidate <=> Diphosphate + CDP-diacylglycerol (R01799, EC 2.7.7.41). Catalysed by phosphatidate cytidylyltransferase: cdsA (PSNIH2_13995).
* Phosphatidate <=> 1-Acyl-sn-glycerol 3-phosphate. Phosphatidate + CoA <=> 1-Acyl-sn-glycerol 3-phosphate + Acyl-CoA (R02241, EC 2.3.1.51). Catalysed by 1-acyl-sn-glycerol-3-phosphate acyltransferase: PSNIH2_01290.
* 1,2-Diacyl-sn-glycerol <=> Phosphatidate. ATP + 1,2-Diacyl-sn-glycerol <=> ADP + Phosphatidate (R02240, EC 2.7.1.107). Catalysed by diacylglycerol kinase (ATP): PSNIH2_19645.
* Phosphatidylcholine <=> (9Z,12Z,15Z)-Octadecatrienoic acid. Phosphatidylcholine + H2O <=> 1-Acyl-sn-glycero-3-phosphocholine + (9Z,12Z,15Z)-Octadecatrienoic acid (R07859, EC 3.1.1.4). Catalysed by phospholipase A1/A2: PSNIH2_16440.
* Phosphatidylcholine <=> (9Z,12Z,15Z)-Octadecatrienoic acid. Phosphatidylcholine + H2O <=> 2-Acyl-sn-glycero-3-phosphocholine + (9Z,12Z,15Z)-Octadecatrienoic acid (R07860, EC 3.1.1.32). Catalysed by phospholipase A1/A2: PSNIH2_16440; cGAMP-activated phospholipase: PSNIH2_06710.
* ADP <=> ATP. ATP + NDP <=> ADP + Nucleoside triphosphate (R00331, EC 2.7.4.6). Catalysed by nucleoside-diphosphate kinase: PSNIH2_03215.

This pathway is Biosynthesis of secondary metabolites - Pantoea sp. PSNIH2.
KEGG pathway panp01110
